chitin degradation II (Vibrio) in an organism or community that the file does not name
Subsystem of akk_GCF_026072915.1 (Zhangjyfree/fast-mic-manuscript), a genome-scale metabolic model of an organism or community that the file does not name. It holds 8 reactions and 9 genes.

reaction | equation | compartment | EC | gene rule | PMID
chitobiose N-acetylglucosaminohydrolase | H2O + Chitobiose -> 2 N-Acetyl-D-glucosamine | cytosol | 3.2.1.52 | NZ_AP025943_1_1204 or NZ_AP025943_1_1317 or NZ_AP025943_1_2166 or NZ_AP025943_1_2358 or NZ_AP025943_1_2359 or NZ_AP025943_1_2540 or NZ_AP025943_1_73 or NZ_AP025943_1_748 or NZ_AP025943_1_931 | -
beta-D-Galactosyl-1,4-beta-D-glucosylceramide N-acetylhexosaminohydrolase | H2O + GA2 -> LacCer + N-Acetyl-D-chondrosamine | cytosol | 3.2.1.52 | NZ_AP025943_1_1204 or NZ_AP025943_1_1317 or NZ_AP025943_1_2166 or NZ_AP025943_1_2358 or NZ_AP025943_1_2359 or NZ_AP025943_1_2540 or NZ_AP025943_1_73 or NZ_AP025943_1_748 or NZ_AP025943_1_931 | -
Trihexosylceramide N-acetylhexosaminohydrolase | H2O + Globoside -> N-Acetyl-D-chondrosamine + Trihexosylceramide | cytosol | 3.2.1.52 | NZ_AP025943_1_1204 or NZ_AP025943_1_1317 or NZ_AP025943_1_2166 or NZ_AP025943_1_2358 or NZ_AP025943_1_2359 or NZ_AP025943_1_2540 or NZ_AP025943_1_73 or NZ_AP025943_1_748 or NZ_AP025943_1_931 | -
N-Acetyl-D-galactosaminyl-(N-acetylneuraminyl)-D-galactosyl-D- glucosylceramide N-acetylhexosaminohydrolase | H2O + GM2 -> N-Acetyl-D-chondrosamine + GM3 | cytosol | 3.2.1.52 | NZ_AP025943_1_1204 or NZ_AP025943_1_1317 or NZ_AP025943_1_2166 or NZ_AP025943_1_2358 or NZ_AP025943_1_2359 or NZ_AP025943_1_2540 or NZ_AP025943_1_73 or NZ_AP025943_1_748 or NZ_AP025943_1_931 | -
chitobiose N-acetylglucosaminohydrolase | H2O + Chitobiose -> 2 N-Acetyl-beta-D-glucosamine | cytosol | 3.2.1.52 | NZ_AP025943_1_1204 or NZ_AP025943_1_1317 or NZ_AP025943_1_2166 or NZ_AP025943_1_2358 or NZ_AP025943_1_2359 or NZ_AP025943_1_2540 or NZ_AP025943_1_73 or NZ_AP025943_1_748 or NZ_AP025943_1_931 | -
beta-D-Galactosyl-1,4-beta-D-glucosylceramide N-acetylhexosaminohydrolase | H2O + GA2 -> LacCer + N-Acetyl-beta-D-galactosamine | cytosol | 3.2.1.52 | NZ_AP025943_1_1204 or NZ_AP025943_1_1317 or NZ_AP025943_1_2166 or NZ_AP025943_1_2358 or NZ_AP025943_1_2359 or NZ_AP025943_1_2540 or NZ_AP025943_1_73 or NZ_AP025943_1_748 or NZ_AP025943_1_931 | -
Trihexosylceramide N-acetylhexosaminohydrolase | H2O + Globoside -> Trihexosylceramide + N-Acetyl-beta-D-galactosamine | cytosol | 3.2.1.52 | NZ_AP025943_1_1204 or NZ_AP025943_1_1317 or NZ_AP025943_1_2166 or NZ_AP025943_1_2358 or NZ_AP025943_1_2359 or NZ_AP025943_1_2540 or NZ_AP025943_1_73 or NZ_AP025943_1_748 or NZ_AP025943_1_931 | -
N-Acetyl-D-galactosaminyl-(N-acetylneuraminyl)-D-galactosyl-D- glucosylceramide N-acetylhexosaminohydrolase | H2O + GM2 -> GM3 + N-Acetyl-beta-D-galactosamine | cytosol | 3.2.1.52 | NZ_AP025943_1_1204 or NZ_AP025943_1_1317 or NZ_AP025943_1_2166 or NZ_AP025943_1_2358 or NZ_AP025943_1_2359 or NZ_AP025943_1_2540 or NZ_AP025943_1_73 or NZ_AP025943_1_748 or NZ_AP025943_1_931 | -